Pyrimidine metabolism in Helicobacter pylori J99
Subsystem of 85963.7 (emmamglass/PATHGENN), a genome-scale metabolic model of Helicobacter pylori J99. It holds 42 reactions and 34 genes.
The model file names no subsystems; reactions are grouped by the subsystem or pathway that their identifiers have in BiGG, VMH, KEGG or MetaCyc, so a group may be only a fragment of its pathway.
The model names genes by KEGG entries, such as hca:HPPC18_05435. These are probably homologs, not this organism's own genes.

1. 3-Hydroxypropionate:Nadp+ Oxidoreductase (rxn16149_c), EC 1.1.1.-, 1.1.1.298
   Hydracrylic acid + NADP <-> 3-Oxopropanoate + NADPH + H+  (cytosol)
   Genes: hca:HPPC18_05435

2. OPRT (rxn38243_c), EC 2.4.2.10
   Orotidylic acid + PPi + H+ <-> Orotate + PRPP  (cytosol)
   Genes: hpj:jhp_1178

3. (S)-dihydroorotate:quinone oxidoreductase (rxn31423_c), EC 1.3.5.2
   S-Dihydroorotate + Chinone <-> Quinol + Orotate  (cytosol)
   Genes: hpj:jhp_0412

4. 2',3'-Cyclic UMP 3'-nucleotidohydrolase (rxn19341_c), EC 3.1.4.16
   2',3'-Cyclic UMP + H2O <-> 3'-UMP + H+  (cytosol)
   Genes: hpj:jhp_0096

5. 3'-nucleotidase (3'-UMP) (rxn17767_c), EC 3.1.3.6
   H2O + 3'-UMP -> Uridine + Phosphate  (cytosol)
   Genes: hpj:jhp_0096

6. Cytidine Deaminase (rxn33463_c), EC 3.5.4.5
   H2O + H+ + Cytidine <-> NH3 + Uridine  (cytosol)
   Genes: dau:Daud_2046

7. 2',3'-Cyclic CMP 3'-nucleotidohydrolase (rxn19340_c), EC 3.1.4.16
   2',3'-Cyclic CMP + H2O <-> 3'-CMP + H+  (cytosol)
   Genes: hpj:jhp_0096

8. 3'-nucleotidase (3'-cMP) (rxn17766_c), EC 3.1.3.6
   H2O + 3'-CMP -> Cytidine + Phosphate  (cytosol)
   Genes: hpj:jhp_0096

9. 5-Methylcytosine aminohydrolase (rxn01025_c), EC 3.5.4.1
   5-Methylcytosine + H2O + H+ <-> Thymine + NH3  (cytosol)
   Genes: loki:Lokiarch_40350

10. Cytosine aminohydrolase (rxn00717_c), EC 3.5.4.1
   Cytosine + H2O + H+ -> Uracil + NH3  (cytosol)
   Genes: loki:Lokiarch_40350

11. deoxyuridine:orthophosphate 2-deoxy-D-ribosyltransferase (rxn01799_c), EC 2.4.2.1, 2.4.2.23, 2.4.2.3
   Phosphate + Deoxyuridine <-> Uracil + deoxyribose-1-phosphate  (cytosol)
   Genes: mfq:MYF_00405 or hpj:jhp_1104

12. ATP:UDP phosphotransferase (rxn33550_c), EC 2.7.4.6
   ATP + UDP <-> ADP + UTP  (cytosol)
   Genes: hpj:jhp_0184

13. CTP aminohydrolase (rxn00407_c), EC 3.5.4.13
   H2O + CTP + H+ <-> NH3 + UTP  (cytosol)
   Genes: hpj:jhp_1009

14. CTP synthase (rxn33242_c), EC 6.3.4.2
   H2O + ATP + L-Glutamine + UTP -> ADP + Phosphate + L-Glutamate + CTP + 2 H+  (cytosol)
   Genes: hhm:BN341_18130 or hpj:jhp_0323

15. ATP:CDP phosphotransferase (rxn32981_c), EC 2.7.4.6
   ATP + CDP <-> ADP + CTP  (cytosol)
   Genes: hpj:jhp_0184

16. Utp:Ammonia Ligase (Adp-Forming) (rxn32058_c), EC 6.3.4.2
   ATP + NH3 + UTP -> ADP + Phosphate + CTP + 2 H+  (cytosol)
   Genes: hhm:BN341_18130 or hpj:jhp_0323

17. Atp:2'-Deoxy-5-Hydroxymethylcytidine-5'-Diphosphate Phosphotransferase (rxn00107_c), EC 2.7.4.6
   2'-Deoxy-5-hydroxymethylcytidine-5'-diphosphate + ATP <-> 2'-Deoxy-5-hydroxymethylcytidine-5'-triphosphate + ADP  (cytosol)
   Genes: hpj:jhp_0184

18. Beta-ureidopropionase (rxn33392_c), EC 3.5.1.6
   3-Ureidopropanoate + H2O + 2 H+ -> CO2 + NH3 + beta-Alanine  (cytosol)
   Genes: hhe:HH_1352

19. 3-Ureidoisobutyrate amidohydrolase (rxn15490_c), EC 3.5.1.6
   3-Ureidoisobutyrate + H2O + 2 H+ -> L-3-Amino-isobutyrate + CO2 + NH3  (cytosol)
   Genes: hhe:HH_1352

20. CARBPSYN-RXN (rxn38060_c), EC 6.3.5.5
   H2O + 2 ATP + L-Glutamine + H2CO3 -> 2 ADP + Phosphate + L-Glutamate + 2 H+ + Carbamoylphosphate  (cytosol)
   Genes: hpj:jhp_0853 or hpj:jhp_1158 or haxi:HAALTHF_04080n

21. ASPCARBTRANS-RXN (rxn35448_c), EC 2.1.3.2
   L-Aspartate + Carbamoylphosphate -> N-Carbamoyl-L-aspartate + Phosphate + H+  (cytosol)
   Genes: hpj:jhp_0341

22. Dihydroorotase (rxn35449_c), EC 3.5.2.3
   H+ + N-Carbamoyl-L-aspartate <-> H2O + S-Dihydroorotate  (cytosol)
   Genes: hpj:jhp_0528 or hpj:jhp_0251

23. 5'-Nucleotidase (Dcmp) (rxn29952_c), EC 3.1.3.-, 3.1.3.5
   dCMP + H2O -> Phosphate + Deoxycytidine  (cytosol)
   Genes: hpj:jhp_0865 or tnr:Thena_1171 or hsd:SD1D_2073

24. Deoxycytidine aminohydrolase (rxn01800_c), EC 3.5.4.14, 3.5.4.5
   Deoxycytidine + H2O + H+ <-> Deoxyuridine + NH3  (cytosol)
   Genes: dau:Daud_2046

25. ATP:deoxyuridine 5'-phosphotransferase (rxn01518_c), EC 2.7.1.21
   ATP + Deoxyuridine -> ADP + H+ + dUMP  (cytosol)

26. ATP:dUMP phosphotransferase (rxn30447_c), EC 2.7.4.4, 2.7.4.9
   dUMP + ATP + H+ <-> dUDP + ADP  (cytosol)
   Genes: hpj:jhp_1367

27. 2'-Deoxyuridine 5'-diphosphate:oxidized-thioredoxin (rxn30431_c), EC 1.17.4.1
   trdrd + UDP <-> trdox + H2O + dUDP  (cytosol)
   Genes: hpj:jhp_0621 or hpj:jhp_1016

28. Dudp Phosphotransferase (rxn33340_c), EC 2.7.4.6
   ATP + dUDP <-> ADP + dUTP  (cytosol)
   Genes: hpj:jhp_0184

29. Dutp Pyrophosphatase (rxn32257_c), EC 3.6.1.19, 3.6.1.23
   dUTP + H2O -> PPi + 2 H+ + dUMP  (cytosol)
   Genes: hhm:BN341_17700 or hpj:jhp_0799

30. 5,10-Methylenetetrahydrofolate,Nadph:Dump C-Methyltransferase (rxn04464_c), EC 2.1.1.148
   FADH2 + 5-10-Methylenetetrahydrofolate + dUMP <-> FAD + Tetrahydrofolate + dTMP  (cytosol)
   Genes: hpj:jhp_1421

31. Thymidylate Kinase (rxn33672_c), EC 2.7.4.12, 2.7.4.13, 2.7.4.9
   dTMP + ATP + H+ <-> dTDP + ADP  (cytosol)
   Genes: hpj:jhp_1367

32. Dtdp Phosphotransferase (rxn32898_c), EC 2.7.4.6
   ATP + dTDP <-> TTP + ADP  (cytosol)
   Genes: hpj:jhp_0184

33. 5'-nucleotidase (dTMP) (rxn29955_c), EC 3.1.3.35, 3.1.3.5
   H2O + dTMP -> Thymidine + Phosphate  (cytosol)
   Genes: hpj:jhp_0865 or tnr:Thena_1171 or hsd:SD1D_2073

34. 5'-Nucleotidase (Dump) (rxn29956_c), EC 3.1.3.5
   H2O + dUMP -> Phosphate + Deoxyuridine  (cytosol)
   Genes: hpj:jhp_0865 or tnr:Thena_1171 or hsd:SD1D_2073

35. Dctp Deaminase (rxn32567_c), EC 3.5.4.13
   dCTP + H2O + H+ <-> NH3 + dUTP  (cytosol)
   Genes: hpj:jhp_1009

36. 2'-Deoxycytidine diphosphate:oxidized-thioredoxin 2'-oxidoreductase (rxn30430_c), EC 1.17.4.1
   CDP + trdrd <-> dCDP + H2O + trdox  (cytosol)
   Genes: hpj:jhp_0621 or hpj:jhp_1016

37. Dcdp Phosphotransferase (rxn32308_c), EC 2.7.4.6
   ATP + dCDP <-> ADP + dCTP  (cytosol)
   Genes: hpj:jhp_0184

38. Thioredoxin Reductase (Nadph) (rxn32758_c), EC 1.6.4.5, 1.8.1.9
   NADPH + H+ + trdox <-> NADP + trdrd  (cytosol)
   Genes: mhad:B586_16720 or hpj:jhp_0764 or hpj:jhp_1091 or tsh:Tsac_0928

39. Cytidine-5'-Monophosphate Phosphohydrolase (rxn32982_c), EC 3.1.3.5, 3.1.3.91
   H2O + CMP -> Phosphate + Cytidine  (cytosol)
   Genes: hpj:jhp_0865 or tnr:Thena_1171

40. ODCase (rxn38244_c), EC 4.1.1.23
   H+ + Orotidylic acid -> CO2 + UMP  (cytosol)
   Genes: hpj:jhp_0005

41. Ump Kinase (rxn32095_c), EC 2.7.4.14, 2.7.4.22, 2.7.4.4
   ATP + H+ + UMP <-> ADP + UDP  (cytosol)
   Genes: hpj:jhp_0714

42. Rxnqt-4150 (rxn31059_c), EC 3.1.3.5
   H2O + UMP -> Phosphate + Uridine  (cytosol)
   Genes: hpj:jhp_0865 or tnr:Thena_1171